Cysteine and methionine metabolism in Methylocystis bryophila
Subsystem of mbry_add_from_modelseed_4.xml_model (xinlia/BuildGEM), a genome-scale metabolic model of Methylocystis bryophila. It holds 24 reactions.
The model file names no subsystems; reactions are grouped by the subsystem or pathway that their identifiers have in BiGG, VMH, KEGG or MetaCyc, so a group may be only a fragment of its pathway.

1. S-methyl-5'-thioadenosine:phosphate S-methyl-5-thio-alpha-D-ribosyl-transferase, EC 2.4.2.28
   5-Methylthioadenosine + Phosphate → Adenine + methylthioribose-1-phosphate  (cytosol)

2. 5-Methylthio-5-deoxy-D-ribose-1-phosphate ketol-isomerase, EC 5.3.1.23
   methylthioribose-1-phosphate → methylthioribulose-1-phosphate  (cytosol)

3. 5-(methylthio)-2,3-dioxopentyl-phosphate phosphohydrolase (isomerizing), EC 3.1.3.77
   2,3-diketo5-methylthio-1-phosphopentane + H2O → 1,2-dihydroxy-3-keto-5-methylthiopentene + Phosphate  (cytosol)

4. Succinyl-CoA:L-homoserine O-succinyltransferase, EC 2.3.1.46
   Succinyl-CoA + L-Homoserine ⇌ CoA + O-Succinyl-L-homoserine  (cytosol)

5. O4-succinyl-L-homoserine:hydrogen sulfide S-(3-amino-3-carboxypropyl)transferase, EC 2.5.1.-, 2.5.1.48
   H2S + O-Succinyl-L-homoserine → Homocysteine + Succinate  (cytosol)

6. 5-Methyltetrahydrofolate:L-homocysteine S-methyltransferase, EC 2.1.1.13
   5-Methyltetrahydrofolate + Homocysteine → L-Methionine + Tetrahydrofolate  (cytosol)

7. ATP:L-methionine S-adenosyltransferase, EC 2.5.1.6
   H2O + ATP + L-Methionine → Phosphate + PPi + S-Adenosyl-L-methionine + H+  (cytosol)

8. S-Adenosyl-L-methionine:DNA (cytosine-5-)-methyltransferase, EC 2.1.1.37
   DNA cytosine + S-Adenosyl-L-methionine → DNA 5-methylcytosine + S-Adenosyl-homocysteine + H+  (cytosol)

9. S-Adenosyl-L-homocysteine hydrolase, EC 3.3.1.1
   H2O + S-Adenosyl-homocysteine → Homocysteine + Adenosine  (cytosol)

10. L-methionine methanethiol-lyase (deaminating;2-oxobutanoate-forming), EC 4.4.1.11
   H2O + L-Methionine → 2-Oxobutyrate + NH3 + MTTL  (cytosol)

11. Acetyl-CoA:L-homoserine O-acetyltransferase, EC 2.3.1.31
   Acetyl-CoA + L-Homoserine → O-Acetyl-L-homoserine + CoA  (cytosol)

12. O-acetyl-L-homoserine acetate-lyase (L-homocysteine forming)
   H2S2O3 + O-Acetyl-L-homoserine + trdrd → Acetate + H+ + Sulfite + Homocysteine + trdox  (cytosol)

13. 3-Mercaptopyruvate:cyanide sulfurtransferase, EC 2.8.1.2
   Sulfite + Mercaptopyruvate → H2S2O3 + Pyruvate  (cytosol)

14. L-Cysteine hydrogen-sulfide-lyase (deaminating; pyruvate-forming), EC 4.4.1.1, 4.1.99.1, 4.4.1.28, 4.4.1.8
   H2O + L-Cysteine ⇌ NH3 + Pyruvate + H+ + H2S  (cytosol)

15. O3-acetyl-L-serine:hydrogen-sulfide 2-amino-2-carboxyethyltransferase, EC 2.5.1.47, 2.5.1.65
   O-Acetyl-L-serine + H2S → L-Cysteine + Acetate  (cytosol)

16. L-Cysteine:2-oxoglutarate aminotransferase, EC 2.6.1.1
   2-Oxoglutarate + L-Cysteine ⇌ 2-Aminoglutaric acid + Mercaptopyruvate  (cytosol)

17. O-acetyl-L-homoserine:hydrogen sulfide S-(3-amino-3-carboxypropyl)transferase, EC 2.5.1.49, 4.2.99.10
   H2S + O-Acetyl-L-homoserine → Acetate + Homocysteine  (cytosol)

18. O-phospho-L-serine:hydrogen-sulfide 2-amino-2-carboxyethyltransferase, EC 2.5.1.65
   H+ + H2S + phosphoserine → Phosphate + L-Cysteine  (cytosol)

19. L-cystathionine L-homocysteine-lyase (deaminating; pyruvate-forming), EC 4.4.1.8
   (2R)-2-azaniumyl-4-{[(2R)-2-azaniumyl-2-carboxylatoethyl]sulfanyl}butanoate + H2O → NH3 + Pyruvate + Homocysteine  (cytosol)

20. L-Cystine L-Cysteine-lyase (deaminating), EC 4.4.1.1, 4.4.1.8
   L-Cystine + H2O → Thiocysteine + NH3 + Pyruvate  (cytosol)

21. L-Cysteate:2-oxoglutarate aminotransferase, EC 2.6.1.1
   L-Cysteate + 2-Oxoglutarate ⇌ 3-Sulfopyruvate + L-Glutamate  (cytosol)

22. (R)-2-hydroxyacid:NAD+ oxidoreductase, EC 1.1.1.272, 1.1.1.337
   (2R)-3-Sulfolactate + NAD ⇌ NADH + H+ + 3-Sulfopyruvate  (cytosol)

23. acetyl-CoA:L-serine O-acetyltransferase, EC 2.3.1.30
   Acetyl-CoA + L-Serine ⇌ CoA + O-Acetyl-L-serine  (cytosol)

24. 3-Sulfino-L-alanine:2-oxoglutarate aminotransferase, EC 2.6.1.1
   3-Sulfinoalanine + 2-Oxoglutarate → 3-Sulfinopyruvate + L-Glutamate  (cytosol)